One subsystem of Manihot_esculenta_SEED_model (dengxiao01/model_contorl), a genome-scale metabolic model of Manihot esculenta: 25 reactions and 26 genes.
The model file names no subsystems; reactions are grouped by the subsystem or pathway that their identifiers have in BiGG, VMH, KEGG or MetaCyc, so a group may be only a fragment of its pathway.

- ATP + Acetyl-CoA + H2CO3 ⇌ ADP + Phosphate + H+ + Malonyl-CoA in the cytosol_0. Acetyl-CoA:carbon-dioxide ligase (ADP-forming) (EC 6.4.1.2), encoded by (cassava4.1_000031m or cassava4.1_000041m) or (cassava4.1_000031m or cassava4.1_000041m) or (cassava4.1_000031m or cassava4.1_000041m).
- ATP + Acetyl-CoA + H2CO3 ⇌ ADP + Phosphate + H+ + Malonyl-CoA in the stroma_0. Acetyl-CoA:carbon-dioxide ligase (ADP-forming) (EC 6.4.1.2), encoded by (cassava4.1_000031m or cassava4.1_000041m) or (cassava4.1_000031m or cassava4.1_000041m) or cassava4.1_002129m or cassava4.1_033680m or (cassava4.1_000031m or cassava4.1_000041m).
- H+ + Malonyl-CoA + ACP ⇌ CoA + Malonyl-acyl-carrierprotein- in the stroma_0. Malonyl CoA acyl carrier protein S malonyltransferase d0 (EC 2.3.1.39, 2.3.1.85, 2.3.1.86), encoded by cassava4.1_009911m.
- Octanoyl-ACP + Malonyl-acyl-carrierprotein- → CO2 + 3-oxodecanoyl-acp + ACP in the stroma_0. Octanoyl acyl carrier protein malonyl acyl carrier protein C acyltransferase decarboxylating d0 (EC 2.3.1.179, 2.3.1.180, 2.3.1.41), encoded by cassava4.1_006991m or cassava4.1_005671m.
- NADPH + H+ + 3-oxodecanoyl-acp → NADP + (R)-3-Hydroxydecanoyl-[acyl-carrier protein] in the stroma_0. (3R)-3-Hydroxydecanoyl-[acyl-carrier-protein]:NADP+ oxidoreductase (EC 1.1.1.100, 2.3.1.85, 2.3.1.86), encoded by cassava4.1_025652m or cassava4.1_011672m or cassava4.1_011972m.
- Dodecanoyl-ACP + Malonyl-acyl-carrierprotein- → CO2 + 3-oxotetradecanoyl-acp + ACP in the stroma_0. dodecanoyl acyl carrier protein malonyl acyl carrier protein C acyltransferase decarboxylating d0 (EC 2.3.1.179, 2.3.1.180, 2.3.1.41), encoded by cassava4.1_006991m or cassava4.1_005671m.
- NADP + HMA ⇌ NADPH + 3-oxotetradecanoyl-acp in the stroma_0. 3R 3 Hydroxytetradecanoyl acyl carrier protein NADP plus oxidoreductase d0 (EC 1.1.1.100, 2.3.1.85, 2.3.1.86), encoded by cassava4.1_025652m or cassava4.1_011672m or cassava4.1_011972m.
- Butyryl-ACP + Malonyl-acyl-carrierprotein- → CO2 + 3-Oxohexanoyl-[acp] + ACP in the stroma_0. butyryl acyl carrier protein malonyl acyl carrier protein C acyltransferase decarboxylating d0 (EC 2.3.1.179, 2.3.1.180, 2.3.1.41), encoded by cassava4.1_006991m or cassava4.1_005671m.
- NADP + D-3-Hydroxyhexanoyl-[acp] ⇌ NADPH + 3-Oxohexanoyl-[acp] in the stroma_0. (3R)-3-Hydroxyhexanoyl-[acyl-carrier-protein]:NADP+ oxidoreductase (EC 1.1.1.100, 2.3.1.85, 2.3.1.86), encoded by cassava4.1_025652m or cassava4.1_011672m or cassava4.1_011972m.
- Decanoyl-ACP + Malonyl-acyl-carrierprotein- → CO2 + 3-oxododecanoyl-acp + ACP in the stroma_0. Decanoyl acyl carrier protein malonyl acyl carrier protein C acyltransferase decarboxylating d0 (EC 2.3.1.179, 2.3.1.180, 2.3.1.41), encoded by cassava4.1_006991m or cassava4.1_005671m.
- NADP + D-3-Hydroxydodecanoyl-[acp] ⇌ NADPH + 3-oxododecanoyl-acp in the stroma_0. (3R)-3-Hydroxydodecanoyl-[acyl-carrier-protein]:NADP+ oxidoreductase (EC 1.1.1.100, 2.3.1.85, 2.3.1.86), encoded by cassava4.1_025652m or cassava4.1_011672m or cassava4.1_011972m.
- H+ + Hexanoyl-ACP + Malonyl-acyl-carrierprotein- → CO2 + 3-oxooctanoyl-acp + ACP in the stroma_0. hexanoyl acyl carrier protein malonyl acyl carrier protein C acyltransferase decarboxylating d0 (EC 2.3.1.179, 2.3.1.180, 2.3.1.41), encoded by cassava4.1_006991m or cassava4.1_005671m.
- Acetyl-CoA + Malonyl-acyl-carrierprotein- → CoA + CO2 + Acetoacetyl-ACP in the stroma_0. FabH_d0 (EC 2.3.1.180), encoded by cassava4.1_009013m or cassava4.1_008895m.
- ATP + CoA + Palmitate → PPi + AMP + H+ + Palmitoyl-CoA in the stroma_0. Palmitate:CoA ligase (AMP-forming) (EC 6.2.1.3), encoded by cassava4.1_031003m or cassava4.1_029718m or cassava4.1_002554m or cassava4.1_002761m or cassava4.1_003182m or cassava4.1_003185m or cassava4.1_002785m or cassava4.1_003162m or cassava4.1_002820m.
- ATP + CoA + Palmitate → PPi + AMP + H+ + Palmitoyl-CoA in the endoplasmic_Reticulum_0. Palmitate:CoA ligase (AMP-forming) (EC 6.2.1.3), encoded by cassava4.1_031003m or cassava4.1_029718m or cassava4.1_002554m or cassava4.1_002761m or cassava4.1_003182m or cassava4.1_003185m or cassava4.1_002785m or cassava4.1_003162m or cassava4.1_002820m.
- ATP + CoA + Palmitate → PPi + AMP + H+ + Palmitoyl-CoA in the peroxisome_0. Palmitate:CoA ligase (AMP-forming) (EC 6.2.1.3), encoded by cassava4.1_031003m or cassava4.1_029718m or cassava4.1_002554m or cassava4.1_002761m or cassava4.1_003182m or cassava4.1_003185m or cassava4.1_002785m or cassava4.1_003162m or cassava4.1_002820m.
- NADH + H+ + (2E)-Octenoyl-[acp] → NAD + Octanoyl-ACP in the stroma_0. Octanoyl acyl carrier protein malonyl CoA C acyltransferasedecarboxylating oxoacyl and enoyl reducing d0 (EC 1.3.1.9, 2.3.1.86), encoded by cassava4.1_009310m or cassava4.1_009220m.
- D-3-Hydroxyhexanoyl-[acp] ⇌ H2O + (2E)-Hexenoyl-[acp] in the stroma_0. (3R)-3-Hydroxybutanoyl-[acyl-carrier-protein] hydro-lyase (EC 2.3.1.85, 2.3.1.86, 4.2.1.58), encoded by cassava4.1_015411m.
- NADH + H+ + (2E)-Hexenoyl-[acp] → NAD + Hexanoyl-ACP in the stroma_0. Hexanoyl acyl carrier protein malonyl CoA C acyltransferasedecarboxylating oxoacyl and enoyl reducing d0 (EC 1.3.1.9, 2.3.1.86), encoded by cassava4.1_009310m or cassava4.1_009220m.
- D-3-Hydroxydodecanoyl-[acp] ⇌ H2O + (2E)-Dodecenoyl-[acp] in the stroma_0. (3R)-3-Hydroxybutanoyl-[acyl-carrier-protein] hydro-lyase (EC 2.3.1.85, 2.3.1.86, 4.2.1.58), encoded by cassava4.1_015411m.
- NADH + 2 H+ + (2E)-Dodecenoyl-[acp] → NAD + Dodecanoyl-ACP in the stroma_0. Dodecanoyl acyl carrier protein malonyl CoA C acyltransferasedecarboxylating oxoacyl and enoyl reducing d0 (EC 1.3.1.9, 2.3.1.86), encoded by cassava4.1_009310m or cassava4.1_009220m.
- H2O + Dodecanoyl-ACP → H+ + ddca + ACP in the stroma_0. Dodecanoyl-[acyl-carrier-protein] hydrolase (EC 3.1.2.14, 3.1.2.21), encoded by unknown gene.
- HMA ⇌ H2O + (2E)-Tetradecenoyl-[acp] in the stroma_0. (3R)-3-Hydroxypalmitoyl-[acyl-carrier-protein] hydro-lyase (EC 2.3.1.85, 2.3.1.86, 4.2.1.59), encoded by cassava4.1_015411m.
- NADH + H+ + (2E)-Octadecenoyl-[acp] → NAD + Stearoyl-[acyl-carrier protein] in the stroma_0. rxn07579 (EC 1.3.1.-, 1.3.1.9), encoded by cassava4.1_009310m or cassava4.1_009220m.
- H2O + Stearoyl-[acyl-carrier protein] → H+ + ocdca + ACP in the stroma_0. rxn11700 (EC 3.1.2.14), encoded by cassava4.1_008489m or cassava4.1_008444m.

Subsystem: Fatty acid biosynthesis